Cardiolipin Biosynthesis CL(20:5(5Z,8Z,11Z,14Z,17Z)/14:0/22:5(4Z,7Z,10Z,13Z,16Z)/22:6(4Z,7Z,10Z,13Z,16Z,19Z)) (SMP0673112)

Organism: Rattus norvegicus
Category: Metabolite Pathway / Metabolic

Description:
Cardiolipin (CL) is an important component of the inner mitochondrial membrane where it constitutes about 20% of the total lipid composition. It is essential for the optimal function of numerous enzymes that are involved in mitochondrial energy metabolism (Wikipedia). Cardiolipin biosynthesis occurs mainly in the mitochondria, but there also exists an alternative synthesis route for CDP-diacylglycerol that takes place in the endoplasmic reticulum. This second route may supplement this pathway. All membrane-localized enzymes are coloured dark green in the image. First, dihydroxyacetone phosphate (or glycerone phosphate) from glycolysis is used by the cytosolic enzyme glycerol-3-phosphate dehydrogenase [NAD(+)] to synthesize sn-glycerol 3-phosphate. Second, the mitochondrial outer membrane enzyme glycerol-3-phosphate acyltransferase esterifies an acyl-group to the sn-1 position of sn-glycerol 3-phosphate to form 1-acyl-sn-glycerol 3-phosphate (lysophosphatidic acid or LPA). Third, the enzyme 1-acyl-sn-glycerol-3-phosphate acyltransferase converts LPA into phosphatidic acid (PA or 1,2-diacyl-sn-glycerol 3-phosphate) by esterifying an acyl-group to the sn-2 position of the glycerol backbone. PA is then transferred to the inner mitochondrial membrane to continue cardiolipin synthesis. Fourth, magnesium-dependent phosphatidate cytidylyltransferase catalyzes the conversion of PA into CDP-diacylglycerol. Fifth, CDP-diacylglycerol--glycerol-3-phosphate 3-phosphatidyltransferase synthesizes phosphatidylglycerophosphate (PGP). Sixth, phosphatidylglycerophosphatase and protein-tyrosine phosphatase dephosphorylates PGP to form phosphatidylglycerol (PG). Last, cardiolipin synthase catalyzes the synthesis of cardiolipin by transferring a phosphatidyl group from a second CDP-diacylglycerol to PG. It requires a divalent metal cation cofactor.

References:
PMID 15057822, PMID 22673903, PMID 15489334, PMID 15632090